b3708_del (aarthi31/MetQuest-OLD): Transport, Inner Membrane (part 1 of 2)
Organism: Escherichia coli str. K-12 substr. MG1655
301 reactions and 231 genes.
The model file names no subsystems; reactions are grouped by the subsystem or pathway that their identifiers have in BiGG, VMH, KEGG or MetaCyc, so a group may be only a fragment of its pathway.

1. 1 2 diacylglycerol transport via flipping periplasm to cytoplasm n C120
   1 2 Diacyl sn glycerol didodecanoyl n C120 [periplasm] => 1 2 Diacyl sn glycerol didodecanoyl n C120 [cytosol]

2. 1 2 diacylglycerol transport via flipping periplasm to cytoplasm n C140
   1 2 Diacyl sn glycerol ditetradecanoyl n C140 [periplasm] => 1 2 Diacyl sn glycerol ditetradecanoyl n C140 [cytosol]

3. 1 2 diacylglycerol transport via flipping periplasm to cytoplasm n C141
   1 2 Diacyl sn glycerol ditetradec 7 enoyl n C141 [periplasm] => 1 2 Diacyl sn glycerol ditetradec 7 enoyl n C141 [cytosol]

4. 1 2 diacylglycerol transport via flipping periplasm to cytoplasm n C160
   1 2 Diacyl sn glycerol dihexadecanoyl n C160 [periplasm] => 1 2 Diacyl sn glycerol dihexadecanoyl n C160 [cytosol]

5. 1 2 diacylglycerol transport via flipping periplasm to cytoplasm n C161
   1 2 Diacyl sn glycerol dihexadec 9 enoyl n C161 [periplasm] => 1 2 Diacyl sn glycerol dihexadec 9 enoyl n C161 [cytosol]

6. 1 2 diacylglycerol transport via flipping periplasm to cytoplasm n C180
   1 2 Diacyl sn glycerol dioctadecanoyl n C180 [periplasm] => 1 2 Diacyl sn glycerol dioctadecanoyl n C180 [cytosol]

7. 1 2 diacylglycerol transport via flipping periplasm to cytoplasm n C181
   1 2 Diacyl sn glycerol dioctadec 11 enoyl n C181 [periplasm] => 1 2 Diacyl sn glycerol dioctadec 11 enoyl n C181 [cytosol]

8. R Propane 1 2 diol facilitated transport periplasm
   R Propane 1 2 diol [periplasm] <=> R Propane 1 2 diol [cytosol]

9. S Propane 1 2 diol facilitated transport periplasm
   S Propane 1 2 diol [periplasm] <=> S Propane 1 2 diol [cytosol]

10. 1 4 alpha D glucan transport via ABC system periplasm
   1 4 alpha D glucan [periplasm] + ATP [cytosol] + H2O [cytosol] => 1 4 alpha D glucan [cytosol] + ADP [cytosol] + H [cytosol] + Phosphate [cytosol]
   Genes: malE [b4034] and malF [b4033] and malG [b4032] and malK [b4035]

11. 2 3 diaminopropionate transport in via proton symport
   2 3 diaminopropionate [periplasm] + H [periplasm] => 2 3 diaminopropionate [cytosol] + H [cytosol]

12. 2 Acyl sn glycero 3 phosphatidate n C120 transporter via facilitated diffusion periplasm
   2 dodecanoyl sn glycerol 3 phosphate [periplasm] => 2 dodecanoyl sn glycerol 3 phosphate [cytosol]
   Genes: lplT [b2835]

13. 2 Acyl sn glycero 3 phosphatidate n C140 transporter via facilitated diffusion periplasm
   2 tetradecanoyl sn glycerol 3 phosphate [periplasm] => 2 tetradecanoyl sn glycerol 3 phosphate [cytosol]
   Genes: lplT [b2835]

14. 2 Acyl sn glycero 3 phosphatidate n C141 transporter via facilitated diffusion periplasm
   2 tetradec 7 enoyl sn glycerol 3 phosphate [periplasm] => 2 tetradec 7 enoyl sn glycerol 3 phosphate [cytosol]
   Genes: lplT [b2835]

15. 2 Acyl sn glycero 3 phosphatidate n C160 transporter via facilitated diffusion periplasm
   2 hexadecanoyl sn glycerol 3 phosphate [periplasm] => 2 hexadecanoyl sn glycerol 3 phosphate [cytosol]
   Genes: lplT [b2835]

16. 2 Acyl sn glycero 3 phosphatidate n C161 transporter via facilitated diffusion periplasm
   2 hexadec 9 enoyl sn glycerol 3 phosphate [periplasm] => 2 hexadec 9 enoyl sn glycerol 3 phosphate [cytosol]
   Genes: lplT [b2835]

17. 2 Acyl sn glycero 3 phosphatidate n C180 transporter via facilitated diffusion periplasm
   2 octadecanoyl sn glycerol 3 phosphate [periplasm] => 2 octadecanoyl sn glycerol 3 phosphate [cytosol]
   Genes: lplT [b2835]

18. 2 Acyl sn glycero 3 phosphatidate n C181 transporter via facilitated diffusion periplasm
   2 octadec 11 enoyl sn glycerol 3 phosphate [periplasm] => 2 octadec 11 enoyl sn glycerol 3 phosphate [cytosol]
   Genes: lplT [b2835]

19. 2 Acyl sn glycero 3 phosphoethanolamine n C120 transporter via facilitated diffusion periplasm
   2 Acyl sn glycero 3 phosphoethanolamine n C120 [periplasm] => 2 Acyl sn glycero 3 phosphoethanolamine n C120 [cytosol]
   Genes: lplT [b2835]

20. 2 Acyl sn glycero 3 phosphoethanolamine n C140 transporter via facilitated diffusion periplasm
   2 Acyl sn glycero 3 phosphoethanolamine n C140 [periplasm] => 2 Acyl sn glycero 3 phosphoethanolamine n C140 [cytosol]
   Genes: lplT [b2835]

21. 2 Acyl sn glycero 3 phosphoethanolamine n C141 transporter via facilitated diffusion periplasm
   2 Acyl sn glycero 3 phosphoethanolamine n C141 [periplasm] => 2 Acyl sn glycero 3 phosphoethanolamine n C141 [cytosol]
   Genes: lplT [b2835]

22. 2 Acyl sn glycero 3 phosphoethanolamine n C160 transporter via facilitated diffusion periplasm
   2 Acyl sn glycero 3 phosphoethanolamine n C160 [periplasm] => 2 Acyl sn glycero 3 phosphoethanolamine n C160 [cytosol]
   Genes: lplT [b2835]

23. 2 Acyl sn glycero 3 phosphoethanolamine n C161 transporter via facilitated diffusion periplasm
   2 Acyl sn glycero 3 phosphoethanolamine n C161 [periplasm] => 2 Acyl sn glycero 3 phosphoethanolamine n C161 [cytosol]
   Genes: lplT [b2835]

24. 2 Acyl sn glycero 3 phosphoethanolamine n C180 transporter via facilitated diffusion periplasm
   2 Acyl sn glycero 3 phosphoethanolamine n C180 [periplasm] => 2 Acyl sn glycero 3 phosphoethanolamine n C180 [cytosol]
   Genes: lplT [b2835]

25. 2 Acyl sn glycero 3 phosphoethanolamine n C181 transporter via facilitated diffusion periplasm
   2 Acyl sn glycero 3 phosphoethanolamine n C181 [periplasm] => 2 Acyl sn glycero 3 phosphoethanolamine n C181 [cytosol]
   Genes: lplT [b2835]

26. 2 Acyl sn glycero 3 phosphoglycerol n C120 transporter via facilitated diffusion periplasm
   2 Acyl sn glycero 3 phosphoglycerol n C120 [periplasm] => 2 Acyl sn glycero 3 phosphoglycerol n C120 [cytosol]
   Genes: lplT [b2835]

27. 2 Acyl sn glycero 3 phosphoglycerol n C140 transporter via facilitated diffusion periplasm
   2 Acyl sn glycero 3 phosphoglycerol n C140 [periplasm] => 2 Acyl sn glycero 3 phosphoglycerol n C140 [cytosol]
   Genes: lplT [b2835]

28. 2 Acyl sn glycero 3 phosphoglycerol n C141 transporter via facilitated diffusion periplasm
   2 Acyl sn glycero 3 phosphoglycerol n C141 [periplasm] => 2 Acyl sn glycero 3 phosphoglycerol n C141 [cytosol]
   Genes: lplT [b2835]

29. 2 Acyl sn glycero 3 phosphoglycerol n C160 transporter via facilitated diffusion periplasm
   2 Acyl sn glycero 3 phosphoglycerol n C160 [periplasm] => 2 Acyl sn glycero 3 phosphoglycerol n C160 [cytosol]
   Genes: lplT [b2835]

30. 2 Acyl sn glycero 3 phosphoglycerol n C161 transporter via facilitated diffusion periplasm
   2 Acyl sn glycero 3 phosphoglycerol n C161 [periplasm] => 2 Acyl sn glycero 3 phosphoglycerol n C161 [cytosol]
   Genes: lplT [b2835]

31. 2 Acyl sn glycero 3 phosphoglycerol n C180 transporter via facilitated diffusion periplasm
   2 Acyl sn glycero 3 phosphoglycerol n C180 [periplasm] => 2 Acyl sn glycero 3 phosphoglycerol n C180 [cytosol]
   Genes: lplT [b2835]

32. 2 Acyl sn glycero 3 phosphoglycerol n C181 transporter via facilitated diffusion periplasm
   2 Acyl sn glycero 3 phosphoglycerol n C181 [periplasm] => 2 Acyl sn glycero 3 phosphoglycerol n C181 [cytosol]
   Genes: lplT [b2835]

33. 5 Dehydro D gluconate transport via proton symport reversible periplasm
   5 Dehydro D gluconate [periplasm] + H [periplasm] <=> 5 Dehydro D gluconate [cytosol] + H [cytosol]
   Genes: idnT [b4265]

34. acetoacetate transport via proton symport periplasm
   Acetoacetate [periplasm] + H [periplasm] <=> Acetoacetate [cytosol] + H [cytosol]
   Genes: atoE [b2223]

35. acetaldehyde reversible transport periplasm
   Acetaldehyde [periplasm] <=> Acetaldehyde [cytosol]
   Genes: none (spontaneous)

36. N Acetyl D glucosamine transport via PEPPyr PTS periplasm
   N Acetyl D glucosamine [periplasm] + Phosphoenolpyruvate [cytosol] => N Acetyl D glucosamine 6 phosphate [cytosol] + Pyruvate [cytosol]
   Genes: (crr [b2417] and ptsG [b1101] and ptsH [b2415] and ptsI [b2416]) or (nagE [b0679] and ptsH [b2415] and ptsI [b2416])

37. pyruvate reversible transport via proton symport periplasm
   H [periplasm] + Pyruvate [periplasm] <=> H [cytosol] + Pyruvate [cytosol]

38. N acetyl D mannosamine transport via PTS periplasm
   N Acetyl D mannosamine [periplasm] + Phosphoenolpyruvate [cytosol] => N Acetyl D mannosamine 6 phosphate [cytosol] + Pyruvate [cytosol]
   Genes: manX [b1817] and manY [b1818] and manZ [b1819] and ptsH [b2415] and ptsI [b2416]

39. N acetylmuramate transport via PEPPyr PTS periplasm
   N Acetylmuramate [periplasm] + Phosphoenolpyruvate [cytosol] => N acetylmuramate 6 phosphate [cytosol] + Pyruvate [cytosol]
   Genes: crr [b2417] and murP [b2429] and ptsH [b2415] and ptsI [b2416]

40. N acetylneuraminate proton symport periplasm
   N Acetylneuraminate [periplasm] + H [periplasm] => N Acetylneuraminate [cytosol] + H [cytosol]
   Genes: nanT [b3224]

41. O Acetyl L serine export via facilitated transport
   O Acetyl L serine [cytosol] => O Acetyl L serine [periplasm]
   Genes: eamB [b2578] or eamA [b1533]

42. acetate reversible transport via proton symport periplasm
   Acetate [periplasm] + H [periplasm] <=> Acetate [cytosol] + H [cytosol]

43. NaAcetate symport periplasm
   Acetate [periplasm] + Sodium [periplasm] => Acetate [cytosol] + Sodium [cytosol]
   Genes: actP [b4067]

44. adenine transport via proton symport reversible periplasm
   Adenine [periplasm] + H [periplasm] <=> Adenine [cytosol] + H [cytosol]
   Genes: xanP [b3654]

45. adenosine transport in via proton symport periplasm
   Adenosine [periplasm] + H [periplasm] => Adenosine [cytosol] + H [cytosol]
   Genes: nupG [b2964] or nupC [b2393]

46. Adenosylcobalamin transport via ABC system periplasm
   Adenosylcobalamin [periplasm] + ATP [cytosol] + H2O [cytosol] => Adenosylcobalamin [cytosol] + ADP [cytosol] + H [cytosol] + Phosphate [cytosol]
   Genes: btuC [b1711] and btuD [b1709] and btuF [b0158]

47. 2 oxoglutarate reversible transport via symport periplasm
   2 Oxoglutarate [periplasm] + H [periplasm] <=> 2 Oxoglutarate [cytosol] + H [cytosol]
   Genes: kgtP [b2587]

48. D alanyl D alanine DalaDala transport via ABC system periplasm
   D Alanyl D alanine [periplasm] + ATP [cytosol] + H2O [cytosol] => ADP [cytosol] + D Alanyl D alanine [cytosol] + H [cytosol] + Phosphate [cytosol]
   Genes: (ddpA [b1487] and ddpB [b1486] and ddpC [b1485] and ddpD [b1484] and ddpF [b1483]) or (dppA [b3544] and dppB [b3543] and dppC [b3542] and dppD [b3541] and dppF [b3540])

49. L alanine transport via ABC system periplasm
   L Alanine [periplasm] + ATP [cytosol] + H2O [cytosol] => ADP [cytosol] + L Alanine [cytosol] + H [cytosol] + Phosphate [cytosol]
   Genes: livF [b3454] and livG [b3455] and livH [b3457] and livJ [b3460] and livM [b3456]

50. L alanine transport in via proton symport periplasm
   L Alanine [periplasm] + H [periplasm] => L Alanine [cytosol] + H [cytosol]
   Genes: cycA [b4208]

51. L alanine transport in via sodium symport periplasm
   L Alanine [periplasm] + Sodium [periplasm] => L Alanine [cytosol] + Sodium [cytosol]
   Genes: yaaJ [b0007]

52. allantoin transport in via proton symport periplasm
   Allantoin [periplasm] + H [periplasm] <=> Allantoin [cytosol] + H [cytosol]
   Genes: allW [b0511]

53. D allose transport via ABC system periplasm
   D Allose [periplasm] + ATP [cytosol] + H2O [cytosol] => ADP [cytosol] + D Allose [cytosol] + H [cytosol] + Phosphate [cytosol]
   Genes: alsA [b4087] and alsB [b4088] and alsC [b4086]

54. aerobactin transport via ABC system periplasm
   Aerobactin [periplasm] + ATP [cytosol] + H2O [cytosol] => ADP [cytosol] + Aerobactin [cytosol] + H [cytosol] + Phosphate [cytosol]
   Genes: fhuB [b0153] and fhuC [b0151] and fhuD [b0152]

55. L ascorbate transport via PEPPyr PTS periplasm
   L Ascorbate [periplasm] + Phosphoenolpyruvate [cytosol] => L ascorbate 6 phosphate [cytosol] + Pyruvate [cytosol]
   Genes: ptsH [b2415] and ptsI [b2416] and ulaC [b4195] and ulaB [b4194] and ulaA [b4193]

56. L asparagine transport via ABC system periplasm
   L Asparagine [periplasm] + ATP [cytosol] + H2O [cytosol] => ADP [cytosol] + L Asparagine [cytosol] + H [cytosol] + Phosphate [cytosol]

57. L asparagine reversible transport via proton symport periplasm
   L Asparagine [periplasm] + H [periplasm] <=> L Asparagine [cytosol] + H [cytosol]
   Genes: ansP [b1453]

58. arsenite efflux via ATP hydrolysis periplasm, EC 3.6.3.16
   arsenite [cytosol] + ATP [cytosol] + H2O [cytosol] => ADP [cytosol] + arsenite [periplasm] + H [cytosol] + Phosphate [cytosol]
   Genes: arsB [b3502]

59. L aspartate transport via ABC system periplasm, EC 3.6.3.21
   L Aspartate [periplasm] + ATP [cytosol] + H2O [cytosol] => ADP [cytosol] + L Aspartate [cytosol] + H [cytosol] + Phosphate [cytosol]
   Genes: gltI [b0655] and gltJ [b0654] and gltK [b0653] and gltL [b0652]

60. Aspartate transport via proton symport 2 H periplasm
   L Aspartate [periplasm] + 2 H [periplasm] => L Aspartate [cytosol] + 2 H [cytosol]
   Genes: dctA [b3528]

61. L asparate transport via proton symport 3 H periplasm
   L Aspartate [periplasm] + 3 H [periplasm] => L Aspartate [cytosol] + 3 H [cytosol]
   Genes: dcuA [b4138] or dcuB [b4123]

62. L aspartate transport in via proton symport periplasm
   L Aspartate [periplasm] + H [periplasm] => L Aspartate [cytosol] + H [cytosol]
   Genes: gltP [b4077]

63. beta alanine transport in via proton symport periplasm
   beta Alanine [periplasm] + H [periplasm] => beta Alanine [cytosol] + H [cytosol]
   Genes: cycA [b4208]

64. butanesulfonate transport via ABC system periplasm
   ATP [cytosol] + butanesulfonate [periplasm] + H2O [cytosol] => ADP [cytosol] + butanesulfonate [cytosol] + H [cytosol] + Phosphate [cytosol]
   Genes: (ssuA [b0936] and ssuB [b0933] and ssuC [b0934]) or (tauA [b0365] and tauB [b0366] and tauC [b0367])

65. Butyrate transport via proton symport reversible periplasm
   Butyrate n C40 [periplasm] + H [periplasm] <=> Butyrate n C40 [cytosol] + H [cytosol]
   Genes: atoE [b2223]

66. Cobinamide transport via ABC system uptake periplasm, EC 3.6.3.33
   ATP [cytosol] + Cobinamide [periplasm] + H2O [cytosol] => ADP [cytosol] + Cobinamide [cytosol] + H [cytosol] + Phosphate [cytosol]
   Genes: btuC [b1711] and btuD [b1709] and btuF [b0158]

67. Cob 1 alamin transport via ABC system periplasm, EC 3.6.3.33
   ATP [cytosol] + Cob I alamin [periplasm] + H2O [cytosol] => ADP [cytosol] + Cob I alamin [cytosol] + H [cytosol] + Phosphate [cytosol]
   Genes: btuC [b1711] and btuD [b1709] and btuF [b0158]

68. L Cysteinylglycine Cys Gly transport via ABC system periplasm
   ATP [cytosol] + Cys Gly [periplasm] + H2O [cytosol] => ADP [cytosol] + Cys Gly [cytosol] + H [cytosol] + Phosphate [cytosol]
   Genes: dppA [b3544] and dppB [b3543] and dppC [b3542] and dppD [b3541] and dppF [b3540]

69. choline transport via ABC system periplasm
   ATP [cytosol] + Choline [periplasm] + H2O [cytosol] => ADP [cytosol] + Choline [cytosol] + H [cytosol] + Phosphate [cytosol]
   Genes: yehW [b2128] and yehX [b2129] and yehY [b2130] and osmF [b2131]

70. choline transport via proton symport periplasm
   Choline [periplasm] + H [periplasm] => Choline [cytosol] + H [cytosol]
   Genes: betT [b0314] or yeaV [b1801]

71. CO2 transporter via diffusion periplasm
   CO2 [periplasm] <=> CO2 [cytosol]
   Genes: none (spontaneous)

72. coprogen transport via ABC system periplasm
   ATP [cytosol] + coprogen [periplasm] + H2O [cytosol] => ADP [cytosol] + coprogen [cytosol] + H [cytosol] + Phosphate [cytosol]
   Genes: fhuB [b0153] and fhuC [b0151] and fhuD [b0152]

73. L carnitine transport via ABC system periplasm
   ATP [cytosol] + L Carnitine [periplasm] + H2O [cytosol] => ADP [cytosol] + L Carnitine [cytosol] + H [cytosol] + Phosphate [cytosol]
   Genes: proV [b2677] and proW [b2678] and proX [b2679]

74. L carnitine outward transport H antiport
   L Carnitine [periplasm] + H [periplasm] <=> L Carnitine [cytosol] + H [cytosol]
   Genes: proP [b4111]

75. Carnitinebutyrobetaine antiporter periplasm
   L Carnitine [periplasm] + gamma butyrobetaine [cytosol] => L Carnitine [cytosol] + gamma butyrobetaine [periplasm]
   Genes: caiT [b0040]

76. cytosine transport in via proton symport periplasm
   Cytosine [periplasm] + H [periplasm] => Cytosine [cytosol] + H [cytosol]
   Genes: codB [b0336]

77. crotonobetaine transport via ABC system periplasm
   ATP [cytosol] + crotonobetaine [periplasm] + H2O [cytosol] => ADP [cytosol] + crotonobetaine [cytosol] + H [cytosol] + Phosphate [cytosol]
   Genes: proV [b2677] and proW [b2678] and proX [b2679]

78. cronobetaine outward transport H antiport
   crotonobetaine [periplasm] + H [periplasm] <=> crotonobetaine [cytosol] + H [cytosol]
   Genes: proP [b4111]

79. Cyanate transport via proton symport periplasm
   Cyanate CNO [periplasm] + H [periplasm] => Cyanate CNO [cytosol] + H [cytosol]
   Genes: cynX [b0341]

80. D cysteine uptake via ABC system periplasm
   ATP [cytosol] + D Cysteine [periplasm] + H2O [cytosol] => ADP [cytosol] + D Cysteine [cytosol] + H [cytosol] + Phosphate [cytosol]

81. cytidine transport in via proton symport periplasm
   Cytidine [periplasm] + H [periplasm] => Cytidine [cytosol] + H [cytosol]
   Genes: nupG [b2964] or nupC [b2393]

82. deoxyadenosine transport in via proton symport periplasm
   Deoxyadenosine [periplasm] + H [periplasm] => Deoxyadenosine [cytosol] + H [cytosol]
   Genes: nupC [b2393] or nupG [b2964]

83. D alanine transport in via proton symport periplasm
   D Alanine [periplasm] + H [periplasm] => D Alanine [cytosol] + H [cytosol]
   Genes: cycA [b4208]

84. M diaminopimelic acid ABC transport periplasm
   meso 2 6 Diaminoheptanedioate [periplasm] + ATP [cytosol] + H2O [cytosol] => meso 2 6 Diaminoheptanedioate [cytosol] + ADP [cytosol] + H [cytosol] + Phosphate [cytosol]

85. deoxycytidine transport in via proton symport periplasm
   Deoxycytidine [periplasm] + H [periplasm] => Deoxycytidine [cytosol] + H [cytosol]
   Genes: nupG [b2964] or nupC [b2393]

86. 2 dehydro 3 deoxy D gluconate transport via proton symport reversible periplasm
   2 Dehydro 3 deoxy D gluconate [periplasm] + H [periplasm] <=> 2 Dehydro 3 deoxy D gluconate [cytosol] + H [cytosol]
   Genes: kdgT [b3909]

87. deoxyguanosine transport in via proton symport periplasm
   Deoxyguanosine [periplasm] + H [periplasm] => Deoxyguanosine [cytosol] + H [cytosol]
   Genes: nupG [b2964]

88. Dihydroxyacetone transport via facilitated diffusion periplasm
   Dihydroxyacetone [periplasm] <=> Dihydroxyacetone [cytosol]

89. deoxyinosine transport in via proton symport periplasm
   Deoxyinosine [periplasm] + H [periplasm] => Deoxyinosine [cytosol] + H [cytosol]
   Genes: nupG [b2964]

90. D serine transport in via proton symport periplasm
   H [periplasm] + D Serine [periplasm] => H [cytosol] + D Serine [cytosol]
   Genes: cycA [b4208]

91. deoxyuridine transport in via proton symport periplasm
   Deoxyuridine [periplasm] + H [periplasm] => Deoxyuridine [cytosol] + H [cytosol]
   Genes: nupC [b2393] or nupG [b2964]

92. D lactate transport via proton symport periplasm
   H [periplasm] + D Lactate [periplasm] <=> H [cytosol] + D Lactate [cytosol]
   Genes: lldP [b3603] or glcA [b2975]

93. ethanolamine transport in via proton symport
   Ethanolamine [periplasm] + H [periplasm] => Ethanolamine [cytosol] + H [cytosol]

94. ethanesulfonate transport via ABC system periplasm
   ATP [cytosol] + ethanesulfonate [periplasm] + H2O [cytosol] => ADP [cytosol] + ethanesulfonate [cytosol] + H [cytosol] + Phosphate [cytosol]
   Genes: ssuA [b0936] and ssuB [b0933] and ssuC [b0934]

95. ethanol reversible transport via proton symport periplasm
   Ethanol [periplasm] + H [periplasm] <=> Ethanol [cytosol] + H [cytosol]

96. Fructose 6 phosphate transport via phosphate antiport periplasm
   D Fructose 6 phosphate [periplasm] + 2 Phosphate [cytosol] => D Fructose 6 phosphate [cytosol] + 2 Phosphate [periplasm]
   Genes: uhpT [b3666]

97. formaldehyde transport via diffusion periplasm
   Formaldehyde [periplasm] <=> Formaldehyde [cytosol]
   Genes: none (spontaneous)

98. enterochelin transport secretion
   Enterochelin [cytosol] + H [periplasm] => Enterochelin [periplasm] + H [cytosol]
   Genes: entS [b0591]

99. Fructoselysine transport via proton symport periplasm
   fructoselysine [periplasm] + H [periplasm] => fructoselysine [cytosol] + H [cytosol]
   Genes: frlA [b3370]

100. D fructuronate transport via proton symport reversible periplasm
   D Fructuronate [periplasm] + H [periplasm] <=> D Fructuronate [cytosol] + H [cytosol]
   Genes: gntP [b4321]

101. Fructose transport via PEPPyr PTS f6p generating periplasm
   D Fructose [periplasm] + Phosphoenolpyruvate [cytosol] => D Fructose 6 phosphate [cytosol] + Pyruvate [cytosol]
   Genes: manX [b1817] and manY [b1818] and manZ [b1819] and ptsH [b2415] and ptsI [b2416]

102. D fructose transport via PEPPyr PTS periplasm
   D Fructose [periplasm] + Phosphoenolpyruvate [cytosol] => D Fructose 1 phosphate [cytosol] + Pyruvate [cytosol]
   Genes: fruA [b2167] and fruB [b2169] and ptsH [b2415] and ptsI [b2416]

103. L fucose transport via proton symport periplasm
   L Fucose [periplasm] + H [periplasm] <=> L Fucose [cytosol] + H [cytosol]
   Genes: fucP [b2801]

104. Fumarate transport via proton symport 2 H periplasm
   Fumarate [periplasm] + 2 H [periplasm] => Fumarate [cytosol] + 2 H [cytosol]
   Genes: dctA [b3528]

105. succinatefumarate antiporter periplasm
   Fumarate [periplasm] + Succinate [cytosol] <=> Fumarate [cytosol] + Succinate [periplasm]
   Genes: dcuB [b4123] or dcuC [b0621] or dcuA [b4138]

106. succinate transport via proton symport 2 H periplasm
   2 H [periplasm] + Succinate [periplasm] => 2 H [cytosol] + Succinate [cytosol]
   Genes: dctA [b3528]

107. Citrate transport via succinate antiport periplasm
   Citrate [periplasm] + Succinate [cytosol] => Citrate [cytosol] + Succinate [periplasm]
   Genes: citT [b0612]

108. Succintate transport via proton symport 3 H periplasm
   3 H [periplasm] + Succinate [periplasm] => 3 H [cytosol] + Succinate [cytosol]
   Genes: dcuB [b4123] or dcuA [b4138]

109. succinate transport out via proton antiport periplasm
   H [periplasm] + Succinate [cytosol] => H [cytosol] + Succinate [periplasm]

110. Tartratesuccinate antiporter periplasm
   Succinate [cytosol] + L tartrate [periplasm] <=> Succinate [periplasm] + L tartrate [cytosol]
   Genes: ttdT [b3063]

111. Fumarate transport via proton symport 3 H periplasm
   Fumarate [periplasm] + 3 H [periplasm] => Fumarate [cytosol] + 3 H [cytosol]
   Genes: dcuA [b4138] or dcuB [b4123] or dcuC [b0621]

112. sn glycerol 3 phosphocholine transport via ABC system periplasm
   ATP [cytosol] + sn Glycero 3 phosphocholine [periplasm] + H2O [cytosol] => ADP [cytosol] + sn Glycero 3 phosphocholine [cytosol] + H [cytosol] + Phosphate [cytosol]
   Genes: ugpA [b3452] and ugpB [b3453] and ugpC [b3450] and ugpE [b3451]

113. sn glycerol 3 phosphoethanolamine transport via ABC system periplasm
   ATP [cytosol] + sn Glycero 3 phosphoethanolamine [periplasm] + H2O [cytosol] => ADP [cytosol] + sn Glycero 3 phosphoethanolamine [cytosol] + H [cytosol] + Phosphate [cytosol]
   Genes: ugpA [b3452] and ugpB [b3453] and ugpC [b3450] and ugpE [b3451]

114. sn glycerol 3 phosphoglycerol transport via ABC system periplasm
   ATP [cytosol] + Glycerophosphoglycerol [periplasm] + H2O [cytosol] => ADP [cytosol] + Glycerophosphoglycerol [cytosol] + H [cytosol] + Phosphate [cytosol]
   Genes: ugpA [b3452] and ugpB [b3453] and ugpC [b3450] and ugpE [b3451]

115. sn glycerol 3 phosphoethanolamine transport via ABC system periplasm
   ATP [cytosol] + sn Glycero 3 phospho 1 inositol [periplasm] + H2O [cytosol] => ADP [cytosol] + sn Glycero 3 phospho 1 inositol [cytosol] + H [cytosol] + Phosphate [cytosol]
   Genes: ugpA [b3452] and ugpB [b3453] and ugpC [b3450] and ugpE [b3451]

116. sn glycerol 3 phosphoserine transport via ABC system periplasm
   ATP [cytosol] + Glycerophosphoserine [periplasm] + H2O [cytosol] => ADP [cytosol] + Glycerophosphoserine [cytosol] + H [cytosol] + Phosphate [cytosol]
   Genes: ugpA [b3452] and ugpB [b3453] and ugpC [b3450] and ugpE [b3451]

117. Glucose 6 phosphate transport via phosphate antiport periplasm
   D Glucose 6 phosphate [periplasm] + 2 Phosphate [cytosol] => D Glucose 6 phosphate [cytosol] + 2 Phosphate [periplasm]
   Genes: uhpT [b3666]

118. L galactonate transport via proton symport periplasm
   L Galactonate [periplasm] + H [periplasm] => L Galactonate [cytosol] + H [cytosol]
   Genes: lgoT [b4356]

119. D galactonate transport via proton symport periplasm
   D Galactonate [periplasm] + H [periplasm] => D Galactonate [cytosol] + H [cytosol]
   Genes: dgoT [b3691]

120. D galactarte transport via proton symport reversible periplasm
   D Galactarate [periplasm] + H [periplasm] <=> D Galactarate [cytosol] + H [cytosol]
   Genes: garP [b3127] or gudP [b2789]

121. Galactitol transport via PEPPyr PTS periplasm
   Galactitol [periplasm] + Phosphoenolpyruvate [cytosol] => Galactitol 1 phosphate [cytosol] + Pyruvate [cytosol]
   Genes: gatA [b2094] and gatB [b2093] and gatC [b2092] and ptsH [b2415] and ptsI [b2416]

122. D galacturonate transport via proton symport reversible periplasm
   D Galacturonate [periplasm] + H [periplasm] <=> D Galacturonate [cytosol] + H [cytosol]
   Genes: exuT [b3093]

123. D galactose transport via ABC system periplasm, EC 3.6.3.17
   ATP [cytosol] + D Galactose [periplasm] + H2O [cytosol] => ADP [cytosol] + D Galactose [cytosol] + H [cytosol] + Phosphate [cytosol]
   Genes: mglA [b2149] and mglB [b2150] and mglC [b2148]

124. D galactose transport in via proton symport periplasm
   D Galactose [periplasm] + H [periplasm] => D Galactose [cytosol] + H [cytosol]
   Genes: galP [b2943]

125. D Glucosamine 6 phosphate transport via phosphate antiport periplasm
   D Glucosamine 6 phosphate [periplasm] + 2 Phosphate [cytosol] => D Glucosamine 6 phosphate [cytosol] + 2 Phosphate [periplasm]
   Genes: uhpT [b3666]

126. D glucosamine transport via PEPPyr PTS periplasm
   D Glucosamine [periplasm] + Phosphoenolpyruvate [cytosol] => D Glucosamine 6 phosphate [cytosol] + Pyruvate [cytosol]
   Genes: manX [b1817] and manY [b1818] and manZ [b1819] and ptsH [b2415] and ptsI [b2416]

127. D gluconate transport via proton symport reversible periplasm
   D Gluconate [periplasm] + H [periplasm] <=> D Gluconate [cytosol] + H [cytosol]
   Genes: gntP [b4321] or gntU [b4476] or gntT [b3415] or idnT [b4265]

128. D glucarate transport via proton symport reversible periplasm
   D Glucarate [periplasm] + H [periplasm] <=> D Glucarate [cytosol] + H [cytosol]
   Genes: garP [b3127] or gudP [b2789]

129. D glucuronate transport via proton symport reversible periplasm
   D Glucuronate [periplasm] + H [periplasm] <=> D Glucuronate [cytosol] + H [cytosol]
   Genes: kdgT [b3909] or exuT [b3093]

130. D glucose transport via ABC system periplasm, EC 3.6.3.17
   ATP [cytosol] + D Glucose [periplasm] + H2O [cytosol] => ADP [cytosol] + D Glucose [cytosol] + H [cytosol] + Phosphate [cytosol]
   Genes: mglA [b2149] and mglB [b2150] and mglC [b2148]

131. D glucose transport via PEPPyr PTS periplasm
   D Glucose [periplasm] + Phosphoenolpyruvate [cytosol] => D Glucose 6 phosphate [cytosol] + Pyruvate [cytosol]
   Genes: (crr [b2417] and ptsG [b1101] and ptsH [b2415] and ptsI [b2416]) or (manX [b1817] and manY [b1818] and manZ [b1819] and ptsH [b2415] and ptsI [b2416]) or (crr [b2417] and malX [b1621] and ptsH [b2415] and ptsI [b2416])

132. D glucose transport in via proton symport periplasm
   D Glucose [periplasm] + H [periplasm] => D Glucose [cytosol] + H [cytosol]
   Genes: galP [b2943]

133. L glutamine transport via ABC system periplasm, EC 3.6.3.21
   ATP [cytosol] + L Glutamine [periplasm] + H2O [cytosol] => ADP [cytosol] + L Glutamine [cytosol] + H [cytosol] + Phosphate [cytosol]
   Genes: glnH [b0811] and glnP [b0810] and glnQ [b0809]

134. L glutamate transport via ABC system periplasm, EC 3.6.3.21
   ATP [cytosol] + L Glutamate [periplasm] + H2O [cytosol] => ADP [cytosol] + L Glutamate [cytosol] + H [cytosol] + Phosphate [cytosol]
   Genes: gltI [b0655] and gltJ [b0654] and gltK [b0653] and gltL [b0652]

135. 4 aminobutyrateglutamate antiport periplasm
   4 Aminobutanoate [cytosol] + L Glutamate [periplasm] <=> 4 Aminobutanoate [periplasm] + L Glutamate [cytosol]
   Genes: gadC [b1492]

136. 4 aminobutyrate transport in via proton symport periplasm
   4 Aminobutanoate [periplasm] + H [periplasm] => 4 Aminobutanoate [cytosol] + H [cytosol]
   Genes: gabP [b2663]

137. L glutamate transport via proton symport reversible periplasm
   L Glutamate [periplasm] + H [periplasm] <=> L Glutamate [cytosol] + H [cytosol]
   Genes: gltP [b4077]

138. Naglutamate symport periplasm
   L Glutamate [periplasm] + Sodium [periplasm] => L Glutamate [cytosol] + Sodium [cytosol]
   Genes: gltS [b3653]

139. Glyceraldehyde facilitated diffusion periplasm
   D Glyceraldehyde [periplasm] <=> D Glyceraldehyde [cytosol]
   Genes: glpF [b3927]

140. Glycine betaine transport via ABC system periplasm
   ATP [cytosol] + Glycine betaine [periplasm] + H2O [cytosol] => ADP [cytosol] + Glycine betaine [cytosol] + H [cytosol] + Phosphate [cytosol]
   Genes: yehW [b2128] and yehX [b2129] and yehY [b2130] and osmF [b2131]

141. Glycine betaine transport via proton symport periplasm
   Glycine betaine [periplasm] + H [periplasm] => Glycine betaine [cytosol] + H [cytosol]
   Genes: yeaV [b1801]

142. sn Glycerol 3 phosphate transport via ABC system periplasm, EC 3.6.3.20
   ATP [cytosol] + Glycerol 3 phosphate [periplasm] + H2O [cytosol] => ADP [cytosol] + Glycerol 3 phosphate [cytosol] + H [cytosol] + Phosphate [cytosol]
   Genes: ugpA [b3452] and ugpB [b3453] and ugpC [b3450] and ugpE [b3451]

143. Glycerol 3 phosphate phosphate antiporter periplasm
   Glycerol 3 phosphate [periplasm] + Phosphate [cytosol] => Glycerol 3 phosphate [cytosol] + Phosphate [periplasm]
   Genes: glpT [b2240]

144. D glycerate transport via proton symport reversible periplasm
   R Glycerate [periplasm] + H [periplasm] <=> R Glycerate [cytosol] + H [cytosol]
   Genes: garP [b3127] or gudP [b2789]

145. glycolate transport via proton symport reversible periplasm
   Glycolate [periplasm] + H [periplasm] <=> Glycolate [cytosol] + H [cytosol]
   Genes: lldP [b3603] or glcA [b2975]

146. glycolate transport via sodium symport periplasm
   Glycolate [periplasm] + Sodium [periplasm] => Glycolate [cytosol] + Sodium [cytosol]
   Genes: actP [b4067]

147. glycerol transport via channel periplasm
   Glycerol [cytosol] <=> Glycerol [periplasm]
   Genes: glpF [b3927] (can also be spontaneous)

148. glycine transport in via proton symport periplasm
   Glycine [periplasm] + H [periplasm] => Glycine [cytosol] + H [cytosol]
   Genes: cycA [b4208] or yeaV [b1801]

149. glycine transport in via sodium symport periplasm
   Glycine [periplasm] + Sodium [periplasm] => Glycine [cytosol] + Sodium [cytosol]
   Genes: yaaJ [b0007]

150. guanosine transport in via proton symport periplasm
   Guanosine [periplasm] + H [periplasm] => Guanosine [cytosol] + H [cytosol]
   Genes: nupG [b2964]

151. guanine transport in via proton symport periplasm
   Guanine [periplasm] + H [periplasm] => Guanine [cytosol] + H [cytosol]
   Genes: xanP [b3654]

152. Guanine transport via diffusion periplasm
   Guanine [periplasm] <=> Guanine [cytosol]

153. H2O transport via diffusion periplasm
   H2O [periplasm] <=> H2O [cytosol]
   Genes: aqpZ [b0875] (can also be spontaneous)

154. h2s transport periplasm
   Hydrogen sulfide [cytosol] => Hydrogen sulfide [periplasm]
   Genes: none (spontaneous)

155. hydrogen transport diffusion periplasm
   H2 [periplasm] <=> H2 [cytosol]
   Genes: none (spontaneous)

156. 3 hydroxycinnamic acid transport via proton symport reversible periplasm
   3 hydroxycinnamic acid [periplasm] + H [periplasm] <=> 3 hydroxycinnamic acid [cytosol] + H [cytosol]
   Genes: mhpT [b0353]

157. hexanoate transport via proton symport reversible periplasm
   H [periplasm] + Hexanoate n C60 [periplasm] <=> H [cytosol] + Hexanoate n C60 [cytosol]
   Genes: atoE [b2223]

158. L histidine transport via ABC system periplasm, EC 3.6.3.21
   ATP [cytosol] + H2O [cytosol] + L Histidine [periplasm] => ADP [cytosol] + H [cytosol] + L Histidine [cytosol] + Phosphate [cytosol]
   Genes: hisJ [b2309] and hisM [b2307] and hisP [b2306] and hisQ [b2308]